One subsystem of AGORA2 Bifidobacterium longum E18, a genome-scale metabolic model of Bifidobacterium longum E18, version 2.01: 3 reactions and 1 gene.

1. Dimethylallyltranstransferase, EC 2.5.1.1
   Dimethylallyl diphosphate + Isopentenyl diphosphate -> Geranyl diphosphate + Diphosphate  (cytosol)
   Genes: 1322347.3.peg.1220 and 1322347.3.peg.1220 and 1322347.3.peg.1220 and 1322347.3.peg.1220
   Rhea 22411; KEGG R01658; MetaNetX MNXR97512

2. Geranyltranstransferase, EC 2.5.1.10
   Geranyl diphosphate + Isopentenyl diphosphate -> Farnesyl diphosphate + Diphosphate  (cytosol)
   Genes: 1322347.3.peg.1220 and 1322347.3.peg.1220 and 1322347.3.peg.1220 and 1322347.3.peg.1220
   Rhea 19364; KEGG R02003; MetaNetX MNXR99634

3. Farnesyltranstransferase, EC 2.5.1.29
   Farnesyl diphosphate + Isopentenyl diphosphate -> 2-trans,6-trans,10-trans-geranylgeranyl diphosphate(3-) + Diphosphate  (cytosol)
   Genes: 1322347.3.peg.1220 or 1322347.3.peg.1220
   MetaNetX MNXR55435

Subsystem: Cholesterol metabolism